Pathway: Caprolactam degradation - Mycobacterium canettii CIPT 140060008
KEGG pathway mcq00930
Organism: Mycobacterium canettii CIPT 140060008 (Prokaryotes > Bacteria > Actinomycetota > Mycobacterium)
Projected from a reference pathway through KEGG orthologs, so not all of it need apply to this organism.
Class: Metabolism > Xenobiotics biodegradation and metabolism

[Reactions]
5-Carboxy-2-pentenoyl-CoA => (3S)-3-Hydroxyadipyl-CoA. 5-Carboxy-2-pentenoyl-CoA + H2O <=> (3S)-3-Hydroxyadipyl-CoA (R06942, EC 4.2.1.17). Catalysed by enoyl-CoA hydratase: echA (BN44_11186), echA (BN44_20026), echA (BN44_50472), echA (BN44_60535); 3-hydroxyacyl-CoA dehydrogenase / enoyl-CoA hydratase / 3-hydroxybutyryl-CoA epimerase: fadB (BN44_10941).
(3S)-3-Hydroxyadipyl-CoA => 3-Oxoadipyl-CoA. (3S)-3-Hydroxyadipyl-CoA + NAD+ <=> 3-Oxoadipyl-CoA + NADH + H+ (R06941, EC 1.1.1.35). Catalysed by 3-hydroxyacyl-CoA dehydrogenase / enoyl-CoA hydratase / 3-hydroxybutyryl-CoA epimerase: fadB.
Cyclohexane => Cyclohexanol. Cyclohexane + Oxygen + NADH + H+ <=> Cyclohexanol + NAD+ + H2O (R06945, EC 1.14.15.3). Catalysed by alkane 1-monooxygenase: alkB (BN44_70036).
